UMP biosynthesis III in Bacteroides fragilis YCH46
Subsystem of Generated by homology with MetaCyc database (JunGeng/Microbiota-D3), a genome-scale metabolic model of Bacteroides fragilis YCH46. It holds 5 reactions and 7 genes.

1. dihydroorotase;dihydrooratase (DIHYDROOROT-RXN), EC 3.5.2.3
   (S)-dihydroorotate + H2O ⇌ N-carbamoyl-L-aspartate + H+  (system)
   Genes: YP_099920.1
   Rhea 24299; KEGG R01993

2. aspartate carbamoyltransferase;aspartate transcarbamylase (ASPCARBTRANS-RXN), EC 2.1.3.2
   carbamoyl phosphate + L-aspartate ⇌ N-carbamoyl-L-aspartate + H+ + phosphate  (system)
   Genes: YP_099488.1 or YP_099919.1 or YP_099920.1 or YP_101311.1
   Rhea 20016; KEGG R01397

3. carbamoyl phosphate synthase;carbamoyl-phosphate synthetase;carbamoyl phosphate synthetase;glutamine-dependent carbamoyl-phosphate synthase;carbamoyl-phosphate synthase (glutamine-hydrolysing) (CARBPSYN-RXN), EC 6.3.5.5
   2 ATP + L-glutamine + hydrogencarbonate + H2O → 2 ADP + carbamoyl phosphate + L-glutamate + 2 H+ + phosphate  (system)
   Genes: YP_099919.1 or YP_099920.1 or YP_101311.1
   Rhea 18634; KEGG R00575

4. dihydroorotate dehydrogenase (OROTATE-REDUCTASE-NADH-RXN), EC 1.3.1.14
   (S)-dihydroorotate + NAD+ → NADH + orotate + H+  (system)
   Genes: YP_099682.1 or YP_099683.1
   Rhea 13513; KEGG R01869

5. orotate phosphoribosyltransferase (OROPRIBTRANS-RXN), EC 2.4.2.10
   orotidine 5'-phosphate + diphosphate ⇌ orotate + 5-phospho-alpha-D-ribose 1-diphosphate  (system)
   Genes: YP_097793.1
   Rhea 10383; KEGG R01870

Genes: YP_099920.1, YP_099488.1, YP_099919.1, YP_101311.1, YP_099682.1, YP_099683.1, YP_097793.1